EMBL GEMs Sphingomonas paucimobilis NBRC 13935: Glycolysis / Gluconeogenesis
Organism: Sphingomonas paucimobilis NBRC 13935
19 reactions and 26 genes.
The model file names no subsystems; reactions are grouped by the subsystem or pathway that their identifiers have in BiGG, VMH, KEGG or MetaCyc, so a group may be only a fragment of its pathway.

reaction | equation | compartment | EC | gene rule | PMID
Alcohol dehydrogenase (ethanol, NADP) | Ethanol + Nicotinamide adenine dinucleotide phosphate <=> Acetaldehyde + H+ + Nicotinamide adenine dinucleotide phosphate - reduced | cytosol | 1.1.1.1, 1.1.1.184, 1.1.1.2 | I6G65_RS18265 or I6G65_RS10640 | -
Enolase | D-Glycerate 2-phosphate <=> H2O + Phosphoenolpyruvate | cytosol | 4.2.1.11 | eno | -
Pyruvate kinase | ADP + H+ + Phosphoenolpyruvate => ATP + Pyruvate | cytosol | 2.7.1.40 | fabF or pyk | -
Fructose-bisphosphate aldolase | D-Fructose 1,6-bisphosphate <=> Dihydroxyacetone phosphate + Glyceraldehyde 3-phosphate | cytosol | 4.1.2.13 | I6G65_RS03075 | -
Triose-phosphate isomerase | Dihydroxyacetone phosphate <=> Glyceraldehyde 3-phosphate | cytosol | 5.3.1.1 | I6G65_RS03095 or tpiA | -
Glyceraldehyde-3-phosphate dehydrogenase | Glyceraldehyde 3-phosphate + Nicotinamide adenine dinucleotide + Phosphate <=> 3-Phospho-D-glyceroyl phosphate + H+ + Nicotinamide adenine dinucleotide - reduced | cytosol | 1.2.1.59 | gap | -
Phosphoglycerate kinase | 3-Phospho-D-glycerate + ATP <=> 3-Phospho-D-glyceroyl phosphate + ADP | cytosol | 2.7.2.3 | I6G65_RS03095 | -
Fructose-bisphosphatase | D-Fructose 1,6-bisphosphate + H2O => D-Fructose 6-phosphate + Phosphate | cytosol | 3.1.3.11 | glpX or I6G65_RS14900 | -
Glucose 6 phosphate isomerase | Beta D glucose 6 phosphate <=> D-Fructose 6-phosphate | cytosol | 5.3.1.9 | pgi | -
Glucose-6-phosphate isomerase | D-Glucose 6-phosphate <=> D-Fructose 6-phosphate | cytosol | 5.3.1.9 | pgi | -
Hexokinase (D-glucose:ATP) | ATP + D-Glucose => ADP + D-Glucose 6-phosphate + H+ | cytosol | 2.7.1.2 | glk or I6G65_RS01870 or I6G65_RS09005 or I6G65_RS09185 or I6G65_RS16265 | -
PEPCK re | GTP + Oxaloacetate => CO2 + GDP + Phosphoenolpyruvate | cytosol | 4.1.1.32 | I6G65_RS18680 | -
Phosphoglycerate mutase | D-Glycerate 2-phosphate <=> 3-Phospho-D-glycerate | cytosol | 5.4.2.12 | gpmA or gpmA or I6G65_RS10170 | -
1,4-alpha-glucan branching enzyme (glycogen -> bglycogen) | Glycogen => Branching glycogen | cytosol | 2.4.1.18 | glgB | -
Glycogen phosphorylase | Branching glycogen + Phosphate => D-Glucose 1-phosphate | cytosol | 2.4.1.1 | I6G65_RS06720 | -
Glucose-1-phosphate adenylyltransferase | ATP + D-Glucose 1-phosphate + H+ => ADPglucose + Diphosphate | cytosol | 2.7.7.27 | glgC or galU | -
Glycogen synthase (ADPGlc) | ADPglucose => ADP + Glycogen + H+ | cytosol | 2.4.1.21 | glgA | -
Glycogen phosphorylase | Glycogen + Phosphate => D-Glucose 1-phosphate | cytosol | - | I6G65_RS06720 | -
Glycogen debranching enzyme (bglycogen -> glycogen) | Branching glycogen => Glycogen | cytosol | 2.4.1.18 | glgX | -